AU2 (SystemsBioinformatics/pub-data): map00270
Organism: Lactiplantibacillus plantarum WCFS1
21 reactions and 18 genes.

1. Serine O-acetyltransferase (SERAT), EC 2.3.1.30
   L-Serine + Acetyl-CoA <-> O-Acetyl-L-serine + CoA  (cytosol)
   Genes: lp_0254

2. Cysteine synthase (CYSS), EC 2.5.1.47, 2.5.1.65
   Hydrogen sulfide + O-Acetyl-L-serine -> H+ + L-Cysteine + Acetate  (cytosol)
   Genes: lp_0256

3. Metb1 (rev) (METB1), EC 2.5.1.48
   O Acetyl L homoserine C6H11NO4 + L-Cysteine <-> H+ + Acetate + L-Cystathionine  (cytosol)
   Genes: lp_2634

4. O acetylhomoserine  thiol  lyase (AHSERL2), EC 2.5.1.49
   Hydrogen sulfide + O Acetyl L homoserine C6H11NO4 <-> Acetate + L-Homocysteine + H+  (cytosol)
   Genes: lp_2536

5. Homocysteine S-methyltransferase (HCYSMT), EC 2.1.1, 2.1.1.10
   S-Adenosyl-L-methionine + L-Homocysteine -> H+ + L-Methionine + S-Adenosyl-L-homocysteine  (cytosol)
   Genes: lp_2202

6. S-adenosylhomocysteine nucleosidase (AHCYSNS), EC 3.2.2.9
   H2O + S-Adenosyl-L-homocysteine -> S-Ribosyl-L-homocysteine + Adenine  (cytosol)
   Genes: lp_2181

7. Methionine adenosyltransferase (METAT), EC 2.5.1.6
   L-Methionine + H2O + ATP C10H12N5O13P3 -> S-Adenosyl-L-methionine + Phosphate + Diphosphate  (cytosol)
   Genes: lp_1301

8. Methionine g lyase (METGL), EC 4.4.1.11
   H2O + L-Methionine -> Ammonium + 2-Oxobutanoate + Methanethiol CH4S  (cytosol)
   Genes: lp_0255

9. Methionine transaminase (ARAT), EC 2.6.1.5, 2.6.1.57
   4-Methylthio-2-oxobutanoate + L-Glutamate <-> H+ + 2-Oxoglutarate + L-Methionine  (cytosol)
   Genes: lp_1280

10. Aspartate transaminase (ASPTA), EC 2.6.1.1
   2-Oxoglutarate + L-Aspartate <-> Oxaloacetate + L-Glutamate  (cytosol)
   Genes: lp_1739

11. Isoleucine transaminase (ILETA), EC 2.6.1.42
   2-Oxoglutarate + L-Isoleucine <-> (S)-3-Methyl-2-oxopentanoate + L-Glutamate  (cytosol)
   Genes: lp_2390

12. 5 methyltetrahydropteroyltriglutamate homocysteine S methyltransferase (MHPGLUT), EC 2.1.1.14
   L-Homocysteine + 5 Methyltetrahydropteroyltri L glutamate C25H36N8O12 -> Tetrahydropteroyltri L glutamate C24H34N8O12 + L-Methionine  (cytosol)
   Genes: lp_1375

13. O-succinylhomoserine lyase (L-cysteine) (SHSL1), EC 2.5.1.48
   L-Cysteine + O-Succinyl-L-homoserine -> L-Cystathionine + H+ + Succinate  (cytosol)
   Genes: lp_2634

14. Cysteine Desulfhydrase (CYSDS), EC 4.4.1.1, 4.4.1.28, 4.4.1.8
   H2O + L-Cysteine -> Hydrogen sulfide + Pyruvate + Ammonium  (cytosol)
   Genes: lp_0255

15. L-lactate dehydrogenase (LDH_L), EC 1.1.1.27
   NAD+ + L-Lactate <-> H+ + Pyruvate + NADH  (cytosol)
   Genes: lp_0537

16. Homoserine dehydrogenase (NADPH) (HSDy), EC 1.1.1.3
   NADP+ + L-Homoserine <-> L-Aspartate 4-semialdehyde + H+ + NADPH  (cytosol)
   Genes: lp_0571

17. Aspartate-semialdehyde dehydrogenase (ASAD), EC 1.2.1.11
   NADP+ + L-Aspartate 4-semialdehyde + Phosphate <-> NADPH + H+ + 4-Phospho-L-aspartate  (cytosol)
   Genes: (lp_2570) or (lp_1346)

18. Aspartate kinase (ASPK), EC 2.7.2.4
   ATP C10H12N5O13P3 + L-Aspartate <-> ADP C10H12N5O10P2 + 4-Phospho-L-aspartate  (cytosol)
   Genes: lp_2308

19. Homoserine O trans acetylase (HSERTA), EC 2.3.1.31
   Acetyl-CoA + L-Homoserine <-> CoA + O Acetyl L homoserine C6H11NO4  (cytosol)
   Genes: lp_2537

20. Homoserine O-succinyltransferase (HSST), EC 2.3.1.46
   Succinyl-CoA + L-Homoserine -> O-Succinyl-L-homoserine + CoA  (cytosol)
   Genes: lp_2537

21. Methylthioadenosine nucleosidase (MTAN), EC 3.2.2.16, 3.2.2.9
   H2O + 5-Methylthioadenosine -> 5-Methylthio-D-ribose + Adenine  (cytosol)
   Genes: lp_2181

Genes: lp_2634, lp_1739, lp_2202, lp_2181, lp_0254, lp_1301, lp_2390, lp_0255, lp_0537, lp_2536, lp_0571, lp_2308, lp_1375, lp_2537, lp_0256, lp_1280, lp_2570, lp_1346